Organism: Bos taurus
Category: Metabolic
Propagated by homology from PW035744

## Reactions among these elements
1. Dihydroxyacetone phosphate + NADH => Glycerol 3-phosphate + NAD; catalysed by Glycerol-3-phosphate dehydrogenase [NAD(+)], cytoplasmic (GPD1)
2. Eicosadienoyl-CoA + Glycerol 3-phosphate => Coenzyme A + LysoPA(20:2(11Z,14Z)/0:0); catalysed by Glycerol-3-phosphate acyltransferase (GNPAT)
3. LysoPA(20:2(11Z,14Z)/0:0) + Tetracosanoyl-CoA   => Coenzyme A + PA(20:2(11Z,14Z)/24:0); catalysed by 1-Acyl-sn-glycerol-3-phosphate acyltransferase (AGPAT1)
4. PA(20:2(11Z,14Z)/24:0) + Water => DG(20:2(11Z,14Z)/24:0/0:0) + Phosphate; catalysed by Phosphatidate phosphatase
5. DG(20:2(11Z,14Z)/24:0/0:0) + Clupanodonoyl-CoA => TG(20:2(11Z,14Z)/24:0/22:5(7Z,10Z,13Z,16Z,19Z)) + Coenzyme A; catalysed by Diacylglycerol O-acyltransferase

## Proteins
Glycerol-3-phosphate dehydrogenase [NAD(+)], cytoplasmic (GPD1, Q5EA88)

## Metabolites
Clupanodonoyl-CoA; Coenzyme A; DG(20:2(11Z,14Z)/24:0/0:0); Dihydroxyacetone phosphate; Eicosadienoyl-CoA; Glycerol 3-phosphate; Hydrogen Ion; LysoPA(20:2(11Z,14Z)/0:0); NAD; NADH; PA(20:2(11Z,14Z)/24:0); Phosphate; Tetracosanoyl-CoA  ; TG(20:2(11Z,14Z)/24:0/22:5(7Z,10Z,13Z,16Z,19Z)); Water

## Description
A triglyceride (TG, triacylglycerol, TAG, or triacylglyceride) is an ester derived from glycerol and three fatty acids. Triglycerides are the main constituents of body fat in humans and other animals, as well as vegetable fat. They are also present in the blood to enable the bidirectional transference of adipose fat and blood glucose from the liver, and are a major component of human skin oils. (Wikipedia) De novo biosynthesis of triglycerides is also known as the phosphatidic acid pathway, and it is mainly associated with the liver and adipose tissue. All membrane-localized enzymes are coloured dark green in the image. First, dihydroxyacetone phosphate (or glycerone phosphate) from glycolysis is used by the cytosolic enzyme glycerol-3-phosphate dehydrogenase [NAD(+)] to synthesize sn-glycerol 3-phosphate. Second, the mitochondrial outer membrane enzyme glycerol-3-phosphate acyltransferase esterifies an acyl-group to the sn-1 position of sn-glycerol 3-phosphate to form 1-acyl-sn-glycerol 3-phosphate (lysophosphatidic acid or LPA). The next three steps are localized to the endoplasmic reticulum membrane. The enzyme 1-acyl-sn-glycerol-3-phosphate acyltransferase converts LPA into phosphatidic acid (1,2-diacyl-sn-glycerol 3-phosphate) by esterifying an acyl-group to the sn-2 position of the glycerol backbone. Next, magnesium-dependent phosphatidate phosphatase catalyzes the conversion of phosphatidic acid into diacylglycerol. Last, the enzyme diacylglycerol O-acyltransferase synthesizes triacylglycerol from diacylglycerol and a fatty acyl-CoA.

Pathway: De Novo Triacylglycerol Biosynthesis TG(20:2(11Z,14Z)/24:0/22:5(7Z,10Z,13Z,16Z,19Z)) (PW162087)